Streptomycin biosynthesis in Limosilactobacillus reuteri
Subsystem of Lactobacillus reuteri strain KLR3004 (Tjmoutinho/Lactobacillus), a genome-scale metabolic model of Limosilactobacillus reuteri. It holds 7 reactions and 13 genes.
The model file names no subsystems; reactions are grouped by the subsystem or pathway that their identifiers have in BiGG, VMH, KEGG or MetaCyc, so a group may be only a fragment of its pathway.

1. dTTP:alpha-D-glucose-1-phosphate thymidylyltransferase, EC 2.7.7.24
   Glucose-1-phosphate + TTP ⇌ PPi + dTDPglucose  (cytosol)
   Genes: 1598_._301_._peg_._1449 or 1598_._301_._peg_._1874 or 1598_._301_._peg_._20

2. dTDPglucose 4,6-hydro-lyase, EC 4.2.1.46
   dTDPglucose → H2O + dTDP-4-oxo-6-deoxy-D-glucose  (cytosol)
   Genes: 1598_._301_._peg_._1451 or 1598_._301_._peg_._18

3. dTDP-4-dehydro-6-deoxy-D-glucose 3,5-epimerase, EC 5.1.3.13
   dTDP-4-oxo-6-deoxy-D-glucose ⇌ dTDP-4-oxo-L-rhamnose  (cytosol)
   Genes: 1598_._301_._peg_._1450 or 1598_._301_._peg_._19

4. dTDP-6-deoxy-L-mannose:NADP+ 4-oxidoreductase, EC 1.1.1.133
   NADP + dTDP-rhamnose ⇌ NADPH + H+ + dTDP-4-oxo-L-rhamnose  (cytosol)
   Genes: (1598_._301_._peg_._1567 or 1598_._301_._peg_._17) or (1598_._301_._peg_._1567 or 1598_._301_._peg_._17)

5. 1D-myo-Inositol 3-phosphate phosphohydrolase, EC 3.1.3.25
   H2O + Inositol 3-phosphate → Phosphate + L-Inositol  (cytosol)
   Genes: 1598_._301_._peg_._771

6. ATP:streptomycin 6-phosphotransferase, EC 2.7.1.72
   ATP + Streptomycin ⇌ ADP + Streptomycin 6-phosphate  (cytosol)
   Genes: 1598_._301_._peg_._1629 or 1598_._301_._peg_._1931

7. ATP:D-glucose 6-phosphotransferase, EC 2.7.1.1, 2.7.1.2
   ATP + D-Glucose ⇌ ADP + H+ + D-glucose-6-phosphate  (cytosol)
   Genes: 1598_._301_._peg_._1041